# Biosynthesis of cofactors - Fluviibacter phosphoraccumulans (part 2 of 2)
KEGG pathway fpho01240
Organism: Fluviibacter phosphoraccumulans (Prokaryotes > Bacteria > Betaproteobacteria > Fluviibacter)
Derived from the reference map by orthology, which does not show that the pathway is active here.
Only part of this genome's gene assignments is listed here.

## Lipoic acid biosynthesis, plants and bacteria, octanoyl-ACP => dihydrolipoyl-E2/H (module M00881, complete in this genome)
Step 1: Octanoyl-[acp] => [Lipoyl-carrier protein E2]-N6-octanoyl-L-lysine. Octanoyl-[acp] + Lipoyl-carrier protein E2 <=> [Lipoyl-carrier protein E2]-N6-octanoyl-L-lysine + Acyl-carrier protein (R12427, EC 2.3.1.181). Catalysed by lipoyl(octanoyl) transferase: lipB (SHINM1_021190).
Step 2: [Lipoyl-carrier protein E2]-N6-octanoyl-L-lysine => Enzyme N6-(dihydrolipoyl)lysine. [Lipoyl-carrier protein E2]-N6-octanoyl-L-lysine + [Fe-S] cluster scaffold protein carrying a [4Fe-4S]2+ cluster + 2 S-Adenosyl-L-methionine + 2 Reduced [2Fe-2S] ferredoxin + 8 H+ <=> Enzyme N6-(dihydrolipoyl)lysine + [Fe-S] cluster scaffold protein + 2 Hydrogen sulfide + 4 Fe2+ + 2 L-Methionine + 2 5'-Deoxyadenosine + 2 Oxidized [2Fe-2S] ferredoxin (R12423, EC 2.8.1.8). Catalysed by lipoyl synthase: lipA (SHINM1_021200).
Step 3: From the substrate of step 1: Octanoyl-[acp] => [Glycine cleavage system H]-N6-octanoyl-L-lysine. Octanoyl-[acp] + Glycine cleavage system H <=> [Glycine cleavage system H]-N6-octanoyl-L-lysine + Acyl-carrier protein (R12428, EC 2.3.1.181). Catalysed by lipoyl(octanoyl) transferase: lipB.
Step 4: [Glycine cleavage system H]-N6-octanoyl-L-lysine => Dihydrolipoylprotein. [Glycine cleavage system H]-N6-octanoyl-L-lysine + [Fe-S] cluster scaffold protein carrying a [4Fe-4S]2+ cluster + 2 S-Adenosyl-L-methionine + 2 Reduced [2Fe-2S] ferredoxin + 8 H+ <=> Dihydrolipoylprotein + [Fe-S] cluster scaffold protein + 2 Hydrogen sulfide + 4 Fe2+ + 2 L-Methionine + 2 5'-Deoxyadenosine + 2 Oxidized [2Fe-2S] ferredoxin (R12424, EC 2.8.1.8). Catalysed by lipoyl synthase: lipA.

## Riboflavin biosynthesis, plants and bacteria, GTP => riboflavin/FMN/FAD (module M00125, partly present)
Step 1: GTP => 2,5-Diamino-6-(5-phospho-D-ribosylamino)pyrimidin-4(3H)-one. GTP + 4 H2O <=> Formate + 2,5-Diamino-6-(5-phospho-D-ribosylamino)pyrimidin-4(3H)-one + 2 Orthophosphate (R00425, EC 3.5.4.25). Catalysed by 3,4-dihydroxy 2-butanone 4-phosphate synthase / GTP cyclohydrolase II: ribB (SHINM1_021280).
Step 2: 2,5-Diamino-6-(5-phospho-D-ribosylamino)pyrimidin-4(3H)-one => 5-Amino-6-(5'-phosphoribosylamino)uracil. 2,5-Diamino-6-(5-phospho-D-ribosylamino)pyrimidin-4(3H)-one + H2O <=> 5-Amino-6-(5'-phosphoribosylamino)uracil + Ammonia (R03459, EC 3.5.4.26). Catalysed by diaminohydroxyphosphoribosylaminopyrimidine deaminase / 5-amino-6-(5-phosphoribosylamino)uracil reductase: ribD (SHINM1_001420).
Step 3: 5-Amino-6-(5'-phosphoribosylamino)uracil => 5-Amino-6-(5'-phospho-D-ribitylamino)uracil. 5-Amino-6-(5'-phospho-D-ribitylamino)uracil + NADP+ <=> 5-Amino-6-(5'-phosphoribosylamino)uracil + NADPH + H+ (R03458, EC 1.1.1.193). Catalysed by diaminohydroxyphosphoribosylaminopyrimidine deaminase / 5-amino-6-(5-phosphoribosylamino)uracil reductase: ribD.
Step 4: 5-Amino-6-(5'-phospho-D-ribitylamino)uracil => 5-Amino-6-(1-D-ribitylamino)uracil. Reaction R07280.
Step 5: New starting compound: D-Ribulose 5-phosphate => L-3,4-Dihydroxybutan-2-one 4-phosphate. D-Ribulose 5-phosphate <=> L-3,4-Dihydroxybutan-2-one 4-phosphate + Formate (R07281, EC 4.1.99.12). Catalysed by 3,4-dihydroxy 2-butanone 4-phosphate synthase / GTP cyclohydrolase II: ribB.
Step 6: 5-Amino-6-(1-D-ribitylamino)uracil + L-3,4-Dihydroxybutan-2-one 4-phosphate => 6,7-Dimethyl-8-(D-ribityl)lumazine. 5-Amino-6-(1-D-ribitylamino)uracil + L-3,4-Dihydroxybutan-2-one 4-phosphate <=> 6,7-Dimethyl-8-(D-ribityl)lumazine + 2 H2O + Orthophosphate (R04457, EC 2.5.1.78). Catalysed by 6,7-dimethyl-8-ribityllumazine synthase: ribH (SHINM1_021270).
Step 7: 6,7-Dimethyl-8-(D-ribityl)lumazine => Riboflavin. 2 6,7-Dimethyl-8-(D-ribityl)lumazine <=> Riboflavin + 5-Amino-6-(1-D-ribitylamino)uracil (R00066, EC 2.5.1.9). Catalysed by riboflavin synthase: ribE (SHINM1_021290).
Step 8: Riboflavin => FMN. ATP + Riboflavin <=> ADP + FMN (R00549, EC 2.7.1.26). Catalysed by riboflavin kinase / FMN adenylyltransferase: ribF (SHINM1_012490).
Step 9: FMN => FAD. ATP + FMN <=> Diphosphate + FAD (R00161, EC 2.7.7.2). Catalysed by riboflavin kinase / FMN adenylyltransferase: ribF.

## De novo pyrimidine biosynthesis, glutamine (+ PRPP) => UMP (module M00051, partly present)
Step 1: L-Glutamine => Carbamoyl phosphate. 2 ATP + L-Glutamine + HCO3- + H2O <=> 2 ADP + Orthophosphate + L-Glutamate + Carbamoyl phosphate (R00575, EC 6.3.5.5). Catalysed by carbamoyl-phosphate synthase large subunit: carB (SHINM1_004670), SHINM1_017960; carbamoyl-phosphate synthase small subunit: carA (SHINM1_004660).
Step 2: Carbamoyl phosphate => N-Carbamoyl-L-aspartate. Carbamoyl phosphate + L-Aspartate <=> Orthophosphate + N-Carbamoyl-L-aspartate (R01397, EC 2.1.3.2). Catalysed by aspartate carbamoyltransferase catalytic subunit: pyrB (SHINM1_021940).
Step 3: N-Carbamoyl-L-aspartate => (S)-Dihydroorotate. (S)-Dihydroorotate + H2O <=> N-Carbamoyl-L-aspartate (R01993, EC 3.5.2.3). Catalysed by dihydroorotase: pyrC (SHINM1_017340), pyrX (SHINM1_021950).
Step 4: (S)-Dihydroorotate => Orotate. (S)-Dihydroorotate + Quinone <=> Orotate + Hydroquinone (R01868, EC 1.3.5.2). Catalysed by dihydroorotate dehydrogenase: pyrD (SHINM1_008290).
Step 5: Orotate + 5-Phospho-alpha-D-ribose 1-diphosphate => Orotidine 5'-phosphate. Orotidine 5'-phosphate + Diphosphate <=> Orotate + 5-Phospho-alpha-D-ribose 1-diphosphate (R01870, EC 2.4.2.10). Catalysed by orotate phosphoribosyltransferase: pyrE (SHINM1_021050).
Step 6: Orotidine 5'-phosphate => UMP. Orotidine 5'-phosphate <=> UMP + CO2 (R00965, EC 4.1.1.23). Catalysed by orotidine-5'-phosphate decarboxylase: pyrF (SHINM1_002100).

## Thiamine biosynthesis, prokaryotes, AIR (+ DXP/tyrosine) => TMP/TPP (module M00127, partly present)
Step 1: Sulfur-carrier protein => Adenylyl-[sulfur-carrier protein]. Reaction R07459.
Step 2: Adenylyl-[sulfur-carrier protein] => Thiocarboxy-[sulfur-carrier protein]. Reaction R07461.
Step 3: New starting compound: L-Tyrosine => Iminoglycine. Reaction R10246.
Step 4: 1-Deoxy-D-xylulose 5-phosphate + Iminoglycine + Thiocarboxy-[sulfur-carrier protein] => 2-[(2R,5Z)-2-Carboxy-4-methylthiazol-5(2H)-ylidene]ethyl phosphate. 1-Deoxy-D-xylulose 5-phosphate + Iminoglycine + Thiocarboxy-[sulfur-carrier protein] <=> 2-[(2R,5Z)-2-Carboxy-4-methylthiazol-5(2H)-ylidene]ethyl phosphate + Sulfur-carrier protein + 2 H2O (R10247, EC 2.8.1.10). Catalysed by thiazole synthase: thiG (SHINM1_019750).
Step 5: 2-[(2R,5Z)-2-Carboxy-4-methylthiazol-5(2H)-ylidene]ethyl phosphate => 2-(2-Carboxy-4-methylthiazol-5-yl)ethyl phosphate. Reaction R09977.
Step 6: New starting compound: Aminoimidazole ribotide => 4-Amino-2-methyl-5-(phosphooxymethyl)pyrimidine. Aminoimidazole ribotide + S-Adenosyl-L-methionine <=> 4-Amino-2-methyl-5-(phosphooxymethyl)pyrimidine + 5'-Deoxyadenosine + L-Methionine + Formate + CO (R03472, EC 4.1.99.17). Catalysed by phosphomethylpyrimidine synthase: thiC (SHINM1_021790).
Step 7: 4-Amino-2-methyl-5-(phosphooxymethyl)pyrimidine => 4-Amino-5-hydroxymethyl-2-methylpyrimidine diphosphate. ATP + 4-Amino-2-methyl-5-(phosphooxymethyl)pyrimidine <=> ADP + 4-Amino-5-hydroxymethyl-2-methylpyrimidine diphosphate (R04509, EC 2.7.4.7). Catalysed by hydroxymethylpyrimidine/phosphomethylpyrimidine kinase: thiD (SHINM1_021800).
Step 8: 4-Amino-5-hydroxymethyl-2-methylpyrimidine diphosphate + 2-(2-Carboxy-4-methylthiazol-5-yl)ethyl phosphate => Thiamin monophosphate. 4-Amino-5-hydroxymethyl-2-methylpyrimidine diphosphate + 2-(2-Carboxy-4-methylthiazol-5-yl)ethyl phosphate <=> Thiamin monophosphate + Diphosphate + CO2 (R10712, EC 2.5.1.3). Catalysed by thiamine-phosphate pyrophosphorylase: thiE (SHINM1_021820).
Step 9: Thiamin monophosphate => Thiamin diphosphate. ATP + Thiamin monophosphate <=> ADP + Thiamin diphosphate (R00617, EC 2.7.4.16). Catalysed by thiamine-monophosphate kinase: thiL (SHINM1_021250).

## Pantothenate biosynthesis, valine/L-aspartate => pantothenate (module M00119, partly present)
Step 1: L-Valine <=> 3-Methyl-2-oxobutanoic acid. L-Valine + 2-Oxoglutarate <=> 3-Methyl-2-oxobutanoic acid + L-Glutamate (R01214, EC 2.6.1.42). Catalysed by branched-chain amino acid aminotransferase: ilvE (SHINM1_015940).
Step 2: 3-Methyl-2-oxobutanoic acid => 2-Dehydropantoate. 5,10-Methylenetetrahydrofolate + 3-Methyl-2-oxobutanoic acid + H2O <=> Tetrahydrofolate + 2-Dehydropantoate (R01226, EC 2.1.2.11). Catalysed by 3-methyl-2-oxobutanoate hydroxymethyltransferase: panB (SHINM1_012710).
Step 3: 2-Dehydropantoate => (R)-Pantoate. Reaction R02472.
Step 4: New starting compound: L-Aspartate => beta-Alanine. L-Aspartate <=> beta-Alanine + CO2 (R00489, EC 4.1.1.11). Catalysed by aspartate 1-decarboxylase: panD (SHINM1_012730).
Step 5: (R)-Pantoate + beta-Alanine => Pantothenate. ATP + (R)-Pantoate + beta-Alanine <=> AMP + Diphosphate + Pantothenate (R02473, EC 6.3.2.1). Catalysed by pantoate--beta-alanine ligase: panC (SHINM1_012720).

## Pyridoxal phosphate biosynthesis, erythrose-4P => pyridoxal-P (module M00124, partly present)
Step 1: D-Erythrose 4-phosphate <=> 4-Phospho-D-erythronate. Reaction R01825.
Step 2: 4-Phospho-D-erythronate <=> 2-Oxo-3-hydroxy-4-phosphobutanoate. Reaction R04210.
Step 3: 2-Oxo-3-hydroxy-4-phosphobutanoate <=> O-Phospho-4-hydroxy-L-threonine. O-Phospho-4-hydroxy-L-threonine + 2-Oxoglutarate <=> 2-Oxo-3-hydroxy-4-phosphobutanoate + L-Glutamate (R05085, EC 2.6.1.52). Catalysed by phosphoserine aminotransferase: serC (SHINM1_014340).
Step 4: O-Phospho-4-hydroxy-L-threonine => 2-Amino-3-oxo-4-phosphonooxybutyrate. O-Phospho-4-hydroxy-L-threonine + NAD+ <=> 2-Amino-3-oxo-4-phosphonooxybutyrate + NADH + H+ (R05681, EC 1.1.1.262). Catalysed by 4-hydroxythreonine-4-phosphate dehydrogenase: pdxA (SHINM1_015150).
Step 5: 2-Amino-3-oxo-4-phosphonooxybutyrate => 3-Amino-2-oxopropyl phosphate. 2-Amino-3-oxo-4-phosphonooxybutyrate <=> 3-Amino-2-oxopropyl phosphate + CO2 (R07406, EC 1.1.1.262). Catalysed by 4-hydroxythreonine-4-phosphate dehydrogenase: pdxA.
Step 6: 3-Amino-2-oxopropyl phosphate => Pyridoxine phosphate. 3-Amino-2-oxopropyl phosphate + 1-Deoxy-D-xylulose 5-phosphate <=> Pyridoxine phosphate + Orthophosphate + 2 H2O (R05838, EC 2.6.99.2). Catalysed by pyridoxine 5-phosphate synthase: pdxJ (SHINM1_009860).
Step 7: Pyridoxine phosphate => Pyridoxal phosphate. Reaction R00278.

## Molybdenum cofactor biosynthesis, GTP => molybdenum cofactor (module M00880, partly present)
Step 1: GTP => (8S)-3',8-Cyclo-7,8-dihydroguanosine 5'-triphosphate. GTP + S-Adenosyl-L-methionine + Reduced acceptor <=> (8S)-3',8-Cyclo-7,8-dihydroguanosine 5'-triphosphate + 5'-Deoxyadenosine + L-Methionine + Acceptor (R09394, EC 4.1.99.22). Catalysed by GTP 3',8-cyclase: moaA (SHINM1_007060).
Step 2: (8S)-3',8-Cyclo-7,8-dihydroguanosine 5'-triphosphate => Precursor Z. (8S)-3',8-Cyclo-7,8-dihydroguanosine 5'-triphosphate + H2O <=> Precursor Z + Diphosphate (R11372, EC 4.6.1.17). Catalysed by cyclic pyranopterin monophosphate synthase: moaCB (SHINM1_007050).
Step 3: Precursor Z => Molybdopterin. Precursor Z + 2 Thiocarboxy-[sulfur-carrier protein] <=> Molybdopterin + 2 Sulfur-carrier protein (R09395, EC 2.8.1.12). Catalysed by molybdopterin synthase catalytic subunit: SHINM1_007020.
Step 4: Molybdopterin => Adenylated molybdopterin. Reaction R09726.
Step 5: Adenylated molybdopterin => Molybdoenzyme molybdenum cofactor. Adenylated molybdopterin + Molybdate <=> Molybdoenzyme molybdenum cofactor + AMP + H2O (R09735, EC 2.10.1.1). Catalysed by molybdopterin molybdotransferase: moeA (SHINM1_007040).

## C1-unit interconversion, prokaryotes (module M00140, partly present)
Step 1: Tetrahydrofolate => 5,10-Methylenetetrahydrofolate. 5,10-Methylenetetrahydrofolate + Glycine + H2O <=> Tetrahydrofolate + L-Serine (R00945, EC 2.1.2.1). Catalysed by glycine hydroxymethyltransferase: glyA1 (SHINM1_001400).
Step 2: 5,10-Methylenetetrahydrofolate <=> 5,10-Methenyltetrahydrofolate. 5,10-Methylenetetrahydrofolate + NADP+ <=> 5,10-Methenyltetrahydrofolate + NADPH (R01220, EC 1.5.1.5). Catalysed by methylenetetrahydrofolate dehydrogenase (NADP+) / methenyltetrahydrofolate cyclohydrolase: folD (SHINM1_015520).
Step 3: 5,10-Methenyltetrahydrofolate <=> 10-Formyltetrahydrofolate. 5,10-Methenyltetrahydrofolate + H2O <=> 10-Formyltetrahydrofolate + H+ (R01655, EC 3.5.4.9). Catalysed by methylenetetrahydrofolate dehydrogenase (NADP+) / methenyltetrahydrofolate cyclohydrolase: folD.
Step 4: 10-Formyltetrahydrofolate => Tetrahydrofolate. Reaction R00943.

## Further reactions
- Uroporphyrinogen III => Precorrin 2. 2 S-Adenosyl-L-methionine + Uroporphyrinogen III <=> 2 S-Adenosyl-L-homocysteine + Precorrin 2 (R03194, EC 2.1.1.107). Catalysed by uroporphyrin-III C-methyltransferase: SHINM1_012740; uroporphyrin-III C-methyltransferase: SHINM1_015290.
- Sirohydrochlorin => Cobalt-sirohydrochlorin. Sirohydrochlorin + Cobalt ion <=> Cobalt-sirohydrochlorin + 2 H+ (R05807, EC 4.99.1.3). Catalysed by sirohydrochlorin cobaltochelatase: SHINM1_003080.
- Cobyrinate => Cob(II)yrinate a,c diamide. Cobyrinate + 2 L-Glutamine + 2 ATP + 2 H2O <=> Cob(II)yrinate a,c diamide + 2 L-Glutamate + 2 ADP + 2 Orthophosphate (R05815, EC 6.3.5.11). Catalysed by cobyrinic acid a,c-diamide synthase: cobB (SHINM1_019370).
- Hydrogenobyrinate => Hydrogenobyrinate a,c diamide. Hydrogenobyrinate + 2 L-Glutamine + 2 ATP + 2 H2O <=> Hydrogenobyrinate a,c diamide + 2 Orthophosphate + 2 L-Glutamate + 2 ADP (R05224, EC 6.3.5.9). Catalysed by cobyrinic acid a,c-diamide synthase: cobB.
- 1,4-Dihydroxy-2-naphthoate + all-trans-Polyprenyl diphosphate => Demethylmenaquinol. all-trans-Polyprenyl diphosphate + 1,4-Dihydroxy-2-naphthoate <=> Demethylmenaquinol + Diphosphate + CO2 (R10757, EC 2.5.1.74). Catalysed by 1,4-dihydroxy-2-naphthoate polyprenyltransferase: menA (SHINM1_011930).
- Demethylmenaquinol => Menaquinol. Demethylmenaquinol + S-Adenosyl-L-methionine <=> Menaquinol + S-Adenosyl-L-homocysteine (R09736, EC 2.1.1.163). Catalysed by demethylmenaquinone methyltransferase / 2-methoxy-6-polyprenyl-1,4-benzoquinol methylase: ubiE.
- Coproporphyrin III => Fe-coproporphyrin III. Fe-coproporphyrin III + 2 H+ <=> Coproporphyrin III + Fe2+ (R11329, EC 4.99.1.9). Catalysed by protoporphyrin/coproporphyrin ferrochelatase: hemH.
- D-Glucose 1-phosphate => UDP-glucose. UTP + D-Glucose 1-phosphate <=> Diphosphate + UDP-glucose (R00289, EC 2.7.7.9). Catalysed by UTP--glucose-1-phosphate uridylyltransferase: galU (SHINM1_011390).
- UDP-glucose => UDP-glucuronate. UDP-glucose + H2O + 2 NAD+ <=> UDP-glucuronate + 2 NADH + 2 H+ (R00286, EC 1.1.1.22). Catalysed by UDPglucose 6-dehydrogenase: SHINM1_014250, SHINM1_018110.
- 8-Amino-7-(carboxyamino)nonanoate => Dethiobiotin. 8-Amino-7-(carboxyamino)nonanoate + ATP <=> Dethiobiotin + ADP + Orthophosphate (R12934, EC 6.3.3.3). Catalysed by dethiobiotin synthetase: bioD.
- L-Glutamate => gamma-L-Glutamyl-L-cysteine. ATP + L-Glutamate + L-Cysteine <=> ADP + Orthophosphate + gamma-L-Glutamyl-L-cysteine (R00894, EC 6.3.2.2). Catalysed by glutamate---cysteine ligase: gshA (SHINM1_020860).
- Chorismate => 4-Amino-4-deoxychorismate. Chorismate + L-Glutamine <=> 4-Amino-4-deoxychorismate + L-Glutamate (R01716, EC 2.6.1.85). Catalysed by para-aminobenzoate synthetase / 4-amino-4-deoxychorismate lyase: SHINM1_016340.
- 4-Amino-4-deoxychorismate => 4-Aminobenzoate. 4-Amino-4-deoxychorismate <=> 4-Aminobenzoate + Pyruvate (R05553, EC 4.1.3.38). Catalysed by para-aminobenzoate synthetase / 4-amino-4-deoxychorismate lyase: SHINM1_016340.
- Phylloquinone => Phylloquinol. Phylloquinone + NADH + H+ <=> Phylloquinol + NAD+ (R03816, EC 1.6.5.2). Catalysed by NAD(P)H dehydrogenase (quinone): wrbA (SHINM1_002080), SHINM1_015400.
- GTP => 7,8-Dihydroneopterin 3'-triphosphate. GTP + H2O <=> 7,8-Dihydroneopterin 3'-triphosphate + Formate (R00424, EC 3.5.4.16). Catalysed by GTP cyclohydrolase IB: folE2.
- 7,8-Dihydroneopterin 3'-triphosphate => 6-Pyruvoyltetrahydropterin. 7,8-Dihydroneopterin 3'-triphosphate <=> 6-Pyruvoyltetrahydropterin + Triphosphate (R04286, EC 4.2.3.12). Catalysed by 6-pyruvoyltetrahydropterin/6-carboxytetrahydropterin synthase: SHINM1_008860.
- 4-Methyl-5-(2-phosphooxyethyl)thiazole + 4-Amino-5-hydroxymethyl-2-methylpyrimidine diphosphate => Thiamin monophosphate. 4-Amino-5-hydroxymethyl-2-methylpyrimidine diphosphate + 4-Methyl-5-(2-phosphooxyethyl)thiazole <=> Diphosphate + Thiamin monophosphate (R03223, EC 2.5.1.3). Catalysed by thiamine-phosphate pyrophosphorylase: thiE.
- Menaquinone => Menaquinol. Menaquinone + H+ + NADH <=> Menaquinol + NAD+ (R02964, EC 1.6.5.2). Catalysed by NAD(P)H dehydrogenase (quinone): wrbA, SHINM1_015400.
- NAD+ => NADP+. ATP + NAD+ <=> ADP + NADP+ (R00104, EC 2.7.1.23). Catalysed by NAD+ kinase: nadK (SHINM1_004610).
- Dihydrofolate <=> Folate. Dihydrofolate + NAD+ <=> Folate + NADH + H+ (R02235, EC 1.5.1.3). Catalysed by dihydrofolate reductase: folA.
- Folate => Tetrahydrofolate. Tetrahydrofolate + 2 NAD+ <=> Folate + 2 NADH + 2 H+ (R00937, EC 1.5.1.3). Catalysed by dihydrofolate reductase: folA.
- Tetrahydrofolate <=> THF-L-glutamate. ATP + Tetrahydrofolate + L-Glutamate <=> ADP + Orthophosphate + THF-L-glutamate (R00942, EC 6.3.2.17). Catalysed by dihydrofolate synthase / folylpolyglutamate synthase: folC.
- Folate => Tetrahydrofolate. Tetrahydrofolate + 2 NADP+ <=> Folate + 2 NADPH + 2 H+ (R00940, EC 1.5.1.3). Catalysed by dihydrofolate reductase: folA.
- Dihydrofolate <=> Folate. Dihydrofolate + NADP+ <=> Folate + NADPH + H+ (R02236, EC 1.5.1.3). Catalysed by dihydrofolate reductase: folA.
- UDP-glucuronate <=> UDP-D-galacturonate (R01385, EC 5.1.3.6). Catalysed by UDP-glucuronate 4-epimerase: uge (SHINM1_014800).
- 4-Amino-5-hydroxymethyl-2-methylpyrimidine => 4-Amino-2-methyl-5-(phosphooxymethyl)pyrimidine. ATP + 4-Amino-5-hydroxymethyl-2-methylpyrimidine <=> ADP + 4-Amino-2-methyl-5-(phosphooxymethyl)pyrimidine (R03471, EC 2.7.1.49). Catalysed by hydroxymethylpyrimidine/phosphomethylpyrimidine kinase: thiD.
- Enzyme N6-(dihydrolipoyl)lysine <=> Enzyme N6-(lipoyl)lysine. Enzyme N6-(dihydrolipoyl)lysine + NAD+ <=> Enzyme N6-(lipoyl)lysine + NADH + H+ (R07618, EC 1.8.1.4). Catalysed by dihydrolipoyl dehydrogenase: odhL (SHINM1_005060), SHINM1_015560.
- L-Methionine => S-Adenosyl-L-methionine. Orthophosphate + Diphosphate + S-Adenosyl-L-methionine <=> ATP + L-Methionine + H2O (R00177, EC 2.5.1.6). Catalysed by S-adenosylmethionine synthetase: metK (SHINM1_021640).
- Cob(I)alamin => Cobamide coenzyme. ATP + Cob(I)alamin <=> Triphosphate + Cobamide coenzyme (R01492, EC 2.5.1.17). Catalysed by cob(I)alamin adenosyltransferase: SHINM1_016040; cob(I)alamin adenosyltransferase: cobO.
- Biopterin => Tetrahydrobiopterin. Tetrahydrobiopterin + 2 NADP+ <=> Biopterin + 2 NADPH + 2 H+ (R01812, EC 1.5.1.33). Catalysed by pteridine reductase: ptr1 (SHINM1_020640).
- L-Cysteine => [Enzyme]-S-sulfanylcysteine. [Enzyme]-cysteine + L-Cysteine <=> [Enzyme]-S-sulfanylcysteine + L-Alanine (R07460, EC 2.8.1.7). Catalysed by cysteine desulfurase: iscS (SHINM1_010410), nifS-2 (SHINM1_010420).
- Reduced FMN => Dimethylbenzimidazole. Reduced FMN + Oxygen <=> Dimethylbenzimidazole + D-Erythrose 4-phosphate + H2O (R09083, EC 1.13.11.79). Catalysed by 5,6-dimethylbenzimidazole synthase: SHINM1_019340.
- Biopterin => 7,8-Dihydrobiopterin. 7,8-Dihydrobiopterin + NADP+ <=> Biopterin + NADPH + H+ (R12644, EC 1.5.1.33). Catalysed by pteridine reductase: ptr1.
- 7,8-Dihydrobiopterin => Tetrahydrobiopterin. Tetrahydrobiopterin + NADP+ <=> 7,8-Dihydrobiopterin + NADPH + H+ (R11765, EC 1.5.1.3, 1.5.1.33). Catalysed by dihydrofolate reductase: folA; pteridine reductase: ptr1.
- THF-polyglutamate <=> THF-polyglutamate. ATP + THF-polyglutamate(n) + L-Glutamate <=> ADP + Orthophosphate + THF-polyglutamate(n+1) (R04241, EC 6.3.2.17). Catalysed by dihydrofolate synthase / folylpolyglutamate synthase: folC.

## Other genes on the map
- SHINM1_006850: 2-(all-trans-polyprenyl)phenol 6-hydroxylase (prephenate) accessory factor UbiT [K24843]

## Modules complete in this genome
- Tetrahydrofolate biosynthesis, GTP => THF (M00126)
- Adenine ribonucleotide biosynthesis, IMP => ADP,ATP (M00049)
- Pyrimidine ribonucleotide biosynthesis, UMP => UDP/UTP,CDP/CTP (M00052)
- NAD biosynthesis, aspartate => quinolinate => NAD (M00115)
- Ubiquinone biosynthesis, prokaryotes, chorismate (+ polyprenyl-PP) => ubiquinol (M00117)
- Coenzyme A biosynthesis, pantothenate => CoA (M00120)
- Heme biosynthesis, plants and bacteria, glutamate => heme (M00121)
- Cobalamin biosynthesis, cobyrinate a,c-diamide => cobalamin (M00122)
- Biotin biosynthesis, pimeloyl-ACP/CoA => biotin (M00123)
- Pimeloyl-ACP biosynthesis, BioC-BioH pathway, malonyl-ACP => pimeloyl-ACP (M00572)
- Lipoic acid biosynthesis, plants and bacteria, octanoyl-ACP => dihydrolipoyl-E2/H (M00881)
- Ubiquinone biosynthesis, O2-independent, prokaryotes, chorismate (+ polyprenyl-PP) => ubiquinol (M00989)
